Glutamate metabolism in Streptococcus agalactiae CCUG 44186
Subsystem of AGORA2 Streptococcus agalactiae CCUG 44186, a genome-scale metabolic model of Streptococcus agalactiae CCUG 44186, version 2.01. It holds 6 reactions and 6 genes.

1. glutamate racemase (GLUR), EC 5.1.1.3
   D-Glutamate <-> L-glutamate  (cytosol)
   Genes: 1105266.3.408.peg

2. L-Alanine Transaminase (ALATA_L), EC 2.6.1.2
   2-Oxoglutarate + L-alanine <-> L-glutamate + Pyruvate  (cytosol)
   Genes: 1105266.3.487.peg

3. ATP:L-glutamate 1-phosphotransferase (G1PT)
   ATP + L-glutamate + H+ <-> ADP + L-Glutamyl 1-phosphate  (cytosol)
   Genes: SAG0074_RS118750 or QOR44_RS08600

4. Glutamine Synthetase (GLNS), EC 6.3.1.2
   ATP + L-glutamate + Ammonium -> ADP + L-glutamine + H+ + phosphate  (cytosol)
   Genes: 1105266.3.570_18.peg

5. glutamate dehydrogenase (NADP) (GLUDy), EC 1.4.1.4
   L-glutamate + H2O + NADP+ <-> 2-Oxoglutarate + H+ + NADPH + Ammonium  (cytosol)
   Genes: 1105266.3.1455_8.peg

6. 1-pyrroline-5-carboxylate dehydrogenase (P5CD), EC 1.5.1.12
   1-Pyrroline-5-carboxylate + 2 H2O + NAD+ -> L-glutamate + H+ + NADH  (cytosol)

Genes: 1105266.3.487.peg, SAG0074_RS118750, QOR44_RS08600, 1105266.3.570_18.peg, 1105266.3.1455_8.peg, 1105266.3.408.peg